AGORA2 Escherichia coli O157 H7 str G5101: Methionine and cysteine metabolism
Organism: Escherichia coli O157 H7 str G5101
20 reactions and 22 genes.

- 5 Methyltetrahydropteroyltri L glutamate + S-Adenosyl-L-homocysteine + proton <-> S-Adenosyl-L-methionine + Tetrahydropteroyltri L glutamate in the cytosol. Methyltransferase (EC 2.1.1.-), encoded by ECO5101_RS10490.
- S-Adenosyl-L-homocysteine + Water <-> Adenine + S-Ribosyl-L-homocysteine in the cytosol. S-adenosylhomocysteine nucleosidase reversible (EC 3.2.2.9), encoded by ECO5101_RS13725 and ECO5101_RS13725.
- S-Ribosyl-L-homocysteine -> 4,5-dihydroxy-2,3-pentanedione + L-homocysteine in the cytosol. S-ribosylhomocysteine cleavage enzyme (EC 4.4.1.21), encoded by ECO5101_RS16765.
- L-homocysteine + L-serine -> L-cystathionine + Water in the cytosol. Cystathionine Beta-Synthase (EC 4.2.1.22), encoded by 926026.3.1056_5.peg or 926026.3.1063_7.peg.
- L-cystathionine + Water -> L-homocysteine + Ammonium + Pyruvate in the cytosol. cystathionine b-lyase (EC 4.4.1.8), encoded by 926026.3.1692_18.peg.
- 5-Methyltetrahydrofolate + L-homocysteine -> proton + L-methionine + 5,6,7,8-Tetrahydrofolate in the cytosol. Methionine Synthase (EC 2.1.1.13), encoded by 926026.3.2859.peg.
- ATP + Water + L-methionine -> S-Adenosyl-L-methionine + hydrogenphosphate + Diphosphate in the cytosol. Methionine Adenosyltransferase (EC 2.5.1.6), encoded by ECO5101_RS15510.
- L-Methionine Sulfoxide + Reduced thioredoxin <-> Water + L-methionine + Oxidized thioredoxin in the cytosol. L-methionine-S-oxide reductase, reversible (EC 1.8.4.13, 1.8.4.14), encoded by ECO5101_RS08455.
- O-Acetyl-L-serine + Reduced thioredoxin + thiosulfate(2-) <-> Acetate + L-cysteine + proton + Sulfite + Oxidized thioredoxin in the cytosol. cysteine synthase (Thiosulfate) (EC 2.5.1.47), encoded by ECO5101_RS18280.
- L-cysteine + Water -> Hydrogen sulfide + Ammonium + Pyruvate in the cytosol. Cysteine Desulfhydrase (EC 4.4.1.1), encoded by ECO5101_RS15145.
- O-Acetyl-L-serine + Hydrogen sulfide -> Acetate + L-cysteine + proton in the cytosol. cysteine synthase (EC 2.5.1.47), encoded by 926026.3.1056_5.peg or 926026.3.1063_7.peg.
- O-Acetyl-L-homoserine + L-cysteine -> Acetate + L-cystathionine + proton in the cytosol. O-Acetyl-L-homoserine succinate-lyase (adding cysteine) (EC 2.5.1.48), encoded by 926026.3.2788.peg.
- L-cysteine + O-Succinyl-L-homoserine <-> L-cystathionine + proton + Succinate in the cytosol. O-succinylhomoserine lyase reversible (EC 4.2.99.9), encoded by ECO5101_RS09930.
- Water + O-Succinyl-L-homoserine <-> 2-Oxobutanoate + proton + Ammonium + Succinate in the cytosol. O-succinylhomoserine lyase (elimination), reversible (EC 4.2.99.9), encoded by ECO5101_RS09930.
- 5 Methyltetrahydropteroyltri L glutamate + L-homocysteine -> L-methionine + Tetrahydropteroyltri L glutamate in the cytosol. 5 methyltetrahydropteroyltriglutamate homocysteine S methyltransferase (EC 2.1.1.14), encoded by 926026.3.2667_18.peg.
- L-homoserine + Succinyl-CoA -> Coenzyme A + O-Succinyl-L-homoserine in the cytosol. homoserine O-succinyltransferase (EC 2.3.1.46), encoded by 926026.3.2853.peg.
- Phosphoadenosine phosphosulfate + Reduced thioredoxin -> 2 proton + adenosine 3,5-bismonophosphate(4-) + Sulfite + Oxidized thioredoxin in the cytosol. RE3009C, encoded by unknown gene and ECO5101_RS16395.
- Acetyl-CoA + L-serine -> O-Acetyl-L-serine + Coenzyme A in the cytosol. Serine acetyltransferase (EC 2.3.1.30), encoded by 926026.3.2405_1.peg or 926026.3.3368_4.peg.
- 2-keto-4-methylthiobutyrate + L-glutamate -> 2-Oxoglutarate + L-methionine in the cytosol. 2-keto-4-methylthiobutyrate transamination (EC 2.6.1.5, 2.6.1.57), encoded by ECO5101_RS05435.
- L-serine -> Ammonium + Pyruvate in the cytosol. L-Serine Ammonia-Lyase Ec:4.3.1.17, encoded by (ECO5101_RS14645 or ECO5101_RS21340 or ECO5101_RS16215) and (ECO5101_RS14645 or ECO5101_RS16215 or ECO5101_RS21340).